Transport in an organism or community that the file does not name
Subsystem of Burkholderia_SEED_model (YongNie-PKU/GSMM-models), a genome-scale metabolic model of an organism or community that the file does not name. It holds 129 reactions and 194 genes.
The model file names no subsystems; reactions are grouped by the subsystem or pathway that their identifiers have in BiGG, VMH, KEGG or MetaCyc, so a group may be only a fragment of its pathway.

1. Transport of dicarboxylates extracellular (rxn05561_c0), EC 2.A.56.-.-
   H+ [extracellular_0] + Fumarate [extracellular_0] ⇌ H+ [cytosol_0] + Fumarate [cytosol_0]
   Genes: ABE31479.1 or ABE34170.1 or ABE35509.1

2. Urea transport via facilitate diffusion (rxn05667_c0)
   Urea [extracellular_0] ⇌ Urea [cytosol_0]
   Genes: ABE34174.1

3. hydrogenase (ubiquinone-8: 2 protons) (rxn10118_c0), EC 1.18.99.1
   2 H+ [cytosol_0] + H2 [cytosol_0] + Ubiquinone-8 [cytosol_0] → 2 H+ [extracellular_0] + Ubiquinol-8 [cytosol_0]
   Genes: unknown genes and (ABE29158.1 or ABE31057.1 or ABE28852.1 or ABE34158.1) and unknown gene and (ABE36103.1 or ABE35618.1) and unknown genes and ABE36099.1

4. Transport of succinate extracellular (rxn05654_c0), EC 2.A.56.-.-
   Succinate [extracellular_0] + H+ [extracellular_0] ⇌ Succinate [cytosol_0] + H+ [cytosol_0]
   Genes: ABE35509.1 or ABE34170.1 or ABE31479.1

5. L-methionine R-oxide transport via ABC system (rxn05614_c0)
   H2O [cytosol_0] + ATP [cytosol_0] + L-methionine R-oxide [extracellular_0] → ADP [cytosol_0] + Phosphate [cytosol_0] + H+ [cytosol_0] + L-methionine R-oxide [cytosol_0]
   Genes: (ABE35102.1 or ABE34403.1 or ABE36069.1 or ABE34413.1 or ABE33795.1 or ABE28842.1 or ABE36082.1 or ABE31950.1) and (ABE35100.1 or ABE31951.1) and unknown gene

6. Lead (Pb+2) ABC transporter (rxn10344_c0)
   H2O [cytosol_0] + ATP [cytosol_0] + Pb [cytosol_0] → ADP [cytosol_0] + Phosphate [cytosol_0] + H+ [cytosol_0] + Pb [extracellular_0]
   Genes: ABE28562.1 or ABE33057.1 or ABE30013.1

7. oligopeptide transporting ATPase (rxn05542_c0), EC 3.6.3.23, 3.A.1.5.-
   H2O [cytosol_0] + ATP [cytosol_0] + L-alanylglycine [extracellular_0] → ADP [cytosol_0] + Phosphate [cytosol_0] + H+ [cytosol_0] + L-alanylglycine [cytosol_0]
   Genes: ABE35861.1 or ABE35578.1 or ABE34021.1

8. Dipeptide transport via ABC system (ala-thr) (rxn05545_c0), EC 3.A.1.5.-
   H2O [cytosol_0] + ATP [cytosol_0] + ala-L-Thr-L [extracellular_0] → ADP [cytosol_0] + Phosphate [cytosol_0] + H+ [cytosol_0] + ala-L-Thr-L [cytosol_0]
   Genes: ABE35861.1 or ABE35578.1 or ABE34021.1

9. phosphate ABC transporter permease protein (rxn11268_c0)
   PPi [cytosol_0] + H+ [cytosol_0] → PPi [extracellular_0] + H+ [extracellular_0]
   Genes: ABE30574.1

10. Dipeptide transport via ABC system (ala-glu) (rxn05541_c0), EC 3.A.1.5.-
   H2O [cytosol_0] + ATP [cytosol_0] + ala-L-glu-L [extracellular_0] → ADP [cytosol_0] + Phosphate [cytosol_0] + H+ [cytosol_0] + ala-L-glu-L [cytosol_0]
   Genes: ABE35861.1 or ABE35578.1 or ABE34021.1

11. salicin transport via PEP:Pyr PTS (rxn05647_c0)
   Phosphoenolpyruvate [cytosol_0] + Salicin [extracellular_0] ⇌ Pyruvate [cytosol_0] + Salicin-6P [cytosol_0]
   Genes: unknown genes and (ABE28847.1 or ABE28816.1)

12. D-glucosamine transport via PEP:Pyr PTS (rxn05569_c0)
   Phosphoenolpyruvate [cytosol_0] + GLUM [extracellular_0] ⇌ Pyruvate [cytosol_0] + D-Glucosamine phosphate [cytosol_0]
   Genes: (ABE28816.1 or ABE28847.1) and unknown gene

13. D-fructose transport via PEP:Pyr PTS (rxn05560_c0)
   Phosphoenolpyruvate [cytosol_0] + D-Fructose [extracellular_0] ⇌ Pyruvate [cytosol_0] + D-fructose-1-phosphate [cytosol_0]
   Genes: (ABE28816.1 or ABE28847.1) and unknown genes

14. mannitol transport via PEP:Pyr PTS (rxn05617_c0)
   Phosphoenolpyruvate [cytosol_0] + D-Mannitol [extracellular_0] ⇌ Pyruvate [cytosol_0] + D-mannitol-1-phosphate [cytosol_0]
   Genes: unknown genes and (ABE28816.1 or ABE28847.1) and unknown gene

15. maltose transport via PEP:Pyr PTS (rxn05607_c0)
   Phosphoenolpyruvate [cytosol_0] + Maltose [extracellular_0] ⇌ Pyruvate [cytosol_0] + maltose-6-phosphate [cytosol_0]
   Genes: unknown genes and (ABE28847.1 or ABE28816.1)

16. sucrose transport via PEP:Pyr PTS (rxn05655_c0)
   Phosphoenolpyruvate [cytosol_0] + Sucrose [extracellular_0] ⇌ Pyruvate [cytosol_0] + 6-Phosphosucrose [cytosol_0]
   Genes: unknown genes and (ABE28816.1 or ABE28847.1)

17. Galactitol transport via PEP:Pyr PTS (rxn05567_c0)
   Phosphoenolpyruvate [cytosol_0] + Dulcose [extracellular_0] ⇌ Pyruvate [cytosol_0] + Galactitol 1-phosphate [cytosol_0]
   Genes: unknown genes and (ABE28847.1 or ABE28816.1)

18. N-Acetyl-D-glucosamine transport via PEP:Pyr PTS (rxn05485_c0)
   Phosphoenolpyruvate [cytosol_0] + N-Acetyl-D-glucosamine [extracellular_0] ⇌ Pyruvate [cytosol_0] + N-Acetyl-D-glucosamine 6-phosphate [cytosol_0]
   Genes: ABE28848.1 and ABE28848.1 and (ABE28816.1 or ABE28847.1) and unknown gene

19. arbutin transport via PEP:Pyr PTS (rxn05501_c0)
   Phosphoenolpyruvate [cytosol_0] + Ursin [extracellular_0] ⇌ Pyruvate [cytosol_0] + Arbutin-6P [cytosol_0]
   Genes: unknown genes and (ABE28847.1 or ABE28816.1) and unknown gene

20. D-sorbitol transport via PEP:Pyr PTS (rxn10184_c0)
   Phosphoenolpyruvate [cytosol_0] + Sorbitol [extracellular_0] ⇌ Pyruvate [cytosol_0] + Sorbitol 6-phosphate [cytosol_0]
   Genes: unknown genes and (ABE28847.1 or ABE28816.1)

21. D-mannose transport via PEP:Pyr PTS (rxn05610_c0)
   Phosphoenolpyruvate [cytosol_0] + D-Mannose [extracellular_0] ⇌ Pyruvate [cytosol_0] + D-mannose-6-phosphate [cytosol_0]
   Genes: unknown genes and (ABE28847.1 or ABE28816.1)

22. D glucose transport via PEP Pyr PTS (rxn05226_c0)
   D-Glucose [extracellular_0] + Phosphoenolpyruvate [cytosol_0] ⇌ Pyruvate [cytosol_0] + D-glucose-6-phosphate [cytosol_0]
   Genes: unknown genes and (ABE28847.1 or ABE28816.1)

23. trehalose transport via PEP:Pyr PTS (rxn02005_c0)
   Phosphoenolpyruvate [cytosol_0] + TRHL [extracellular_0] ⇌ Pyruvate [cytosol_0] + Trehalose 6-phosphate [cytosol_0]
   Genes: (ABE28847.1 or ABE28816.1) and unknown genes

24. Cadmium translocating P type ATPase (rxn05516_c0), EC 3.6.3.3, 3.6.3.46, 3.A.3.-.-
   H2O [cytosol_0] + ATP [cytosol_0] + Cd2+ [cytosol_0] → ADP [cytosol_0] + Phosphate [cytosol_0] + H+ [cytosol_0] + Cd2+ [extracellular_0]
   Genes: ABE28562.1 or ABE30013.1 or ABE33057.1

25. cadminum transport out via antiport (rxn05517_c0)
   H+ [extracellular_0] + K+ [extracellular_0] + Cd2+ [cytosol_0] ⇌ H+ [cytosol_0] + K+ [cytosol_0] + Cd2+ [extracellular_0]
   Genes: ABE34756.1

26. Cob(1)alamin transport via ABC system (rxn10147_c0), EC 3.6.3.33
   H2O [cytosol_0] + ATP [cytosol_0] + Cbl [extracellular_0] → ADP [cytosol_0] + Phosphate [cytosol_0] + H+ [cytosol_0] + Cbl [cytosol_0]
   Genes: unknown gene and ABE29484.1 and unknown gene and ABE29483.1

27. ATP phosphohydrolase glycerol 3 phosphate importing (rxn05158_c0), EC 3.6.3.20, 7.6.2.j
   H2O [cytosol_0] + ATP [cytosol_0] + Glycerol-3-phosphate [extracellular_0] → ADP [cytosol_0] + Phosphate [cytosol_0] + H+ [cytosol_0] + Glycerol-3-phosphate [cytosol_0]
   Genes: ABE32488.1 or (ABE32487.1 or ABE28682.1) or ABE32486.1

28. H2Ot5 (rxn05319_c0)
   H2O [cytosol_0] → H2O [extracellular_0]
   Genes: unknown gene

29. Glucose dehydrogenase (ubiquinone-8 as acceptor) (rxn10116_c0)
   H2O [cytosol_0] + D-Glucose [cytosol_0] + Ubiquinone-8 [extracellular_0] → H+ [cytosol_0] + GLCN [cytosol_0] + Ubiquinol-8 [extracellular_0]
   Genes: ABE36098.1 or ABE31449.1

30. calcium transport in/out via proton antiporter (rxn05514_c0), EC 2.A.19.-.-
   Ca2+ [cytosol_0] + H+ [extracellular_0] ⇌ Ca2+ [extracellular_0] + H+ [cytosol_0]
   Genes: ABE34286.1

31. NAD(P) transhydrogenase (rxn10125_c0), EC 1.6.1.1
   NADH [cytosol_0] + NADP [cytosol_0] + 2 H+ [extracellular_0] ⇌ NAD [cytosol_0] + NADPH [cytosol_0] + 2 H+ [cytosol_0]
   Genes: (ABE36426.1 or ABE33721.1 or ABE28993.1) and unknown gene

32. nonpolar amino acid transporting ATPase (rxn05161_c0), EC 3.6.3.22
   H2O [cytosol_0] + ATP [cytosol_0] + L-Leucine [extracellular_0] → ADP [cytosol_0] + Phosphate [cytosol_0] + H+ [cytosol_0] + L-Leucine [cytosol_0]
   Genes: ABE34406.1 or ABE36401.1

33. oligopeptide transporting ATPase (rxn05539_c0), EC 3.6.3.23, 3.A.1.5.-
   H2O [cytosol_0] + ATP [cytosol_0] + Cys-Gly [extracellular_0] → ADP [cytosol_0] + Phosphate [cytosol_0] + H+ [cytosol_0] + Cys-Gly [cytosol_0]
   Genes: ABE35861.1 or ABE35578.1 or ABE34021.1

34. transport of (r)-3-hydroxybutanoate [extraorganism-cytosol](passive) (rxn12405_c0)
   (R)-3-Hydroxybutanoate [extracellular_0] ⇌ (R)-3-Hydroxybutanoate [cytosol_0]
   Genes: ABE33015.1

35. Ammonia transport via diffusion (rxn05466_c0)
   NH3 [extracellular_0] ⇌ NH3 [cytosol_0]
   Genes: ABE28811.1 or ABE30104.1

36. nickel transport via ABC system (rxn05174_c0), EC 3.6.3.24, 7.2.2.i
   H2O [cytosol_0] + ATP [cytosol_0] + Ni2+ [extracellular_0] → ADP [cytosol_0] + Phosphate [cytosol_0] + H+ [cytosol_0] + Ni2+ [cytosol_0]
   Genes: ABE35965.1 or ABE32143.1

37. hexanesulfonate transport via ABC system (rxn05585_c0)
   H2O [cytosol_0] + ATP [cytosol_0] + hexanesulfonate [extracellular_0] → ADP [cytosol_0] + Phosphate [cytosol_0] + H+ [cytosol_0] + hexanesulfonate [cytosol_0]
   Genes: unknown gene and (ABE33355.1 or ABE30810.1 or ABE36161.1 or ABE33631.1 or ABE30811.1 or ABE36854.1 or ABE36160.1 or ABE36040.1 or ABE33583.1 or ABE30615.1 or ABE36641.1 or ABE36058.1 or ABE36057.1) and (ABE36856.1 or ABE30809.1 or ABE36158.1 or ABE36059.1 or ABE33357.1)

38. oligopeptide transporting ATPase (rxn05535_c0), EC 3.6.3.23, 3.A.1.5.-
   H2O [cytosol_0] + ATP [cytosol_0] + Gly-Met [extracellular_0] → ADP [cytosol_0] + Phosphate [cytosol_0] + H+ [cytosol_0] + Gly-Met [cytosol_0]
   Genes: ABE35861.1 or ABE35578.1 or ABE34021.1

39. nonpolar amino acid transporting ATPase (rxn05219_c0), EC 3.6.3.22
   H2O [cytosol_0] + ATP [cytosol_0] + L-Methionine [extracellular_0] → ADP [cytosol_0] + Phosphate [cytosol_0] + L-Methionine [cytosol_0] + H+ [cytosol_0]
   Genes: unknown gene and (ABE31951.1 or ABE35100.1) and (ABE31950.1 or ABE36082.1 or ABE33795.1 or ABE28842.1 or ABE34413.1 or ABE34403.1 or ABE36069.1 or ABE35102.1)

40. cytochrome oxidase bo3 (ubiquinol-8: 2.5 protons) (rxn10113_c0)
   0.5 O2 [cytosol_0] + 2.5 H+ [cytosol_0] + Ubiquinol-8 [cytosol_0] → H2O [cytosol_0] + 2.5 H+ [extracellular_0] + Ubiquinone-8 [cytosol_0]
   Genes: ABE34328.1 or ABE34330.1 or ABE34331.1 or ABE34329.1 or ((ABE29159.1 or ABE28851.1 or ABE31058.1 or ABE34157.1) and (ABE34158.1 or ABE28852.1 or ABE29158.1 or ABE31057.1)) or (ABE33100.1 and unknown genes and ABE32519.1 and unknown genes

41. FE3t4 (rxn05292_c0)
   fe3 [extracellular_0] → fe3 [cytosol_0]
   Genes: ABE34134.1 and unknown gene

42. Hexadecanoate transport via proton symport (rxn10162_c0)
   H+ [extracellular_0] + Palmitate [extracellular_0] ⇌ H+ [cytosol_0] + Palmitate [cytosol_0]
   Genes: ABE29430.1

43. ATP phosphohydrolase polar amino acid importing (rxn05164_c0), EC 3.6.3.21
   H2O [cytosol_0] + ATP [cytosol_0] + L-Histidine [extracellular_0] → ADP [cytosol_0] + Phosphate [cytosol_0] + H+ [cytosol_0] + L-Histidine [cytosol_0]
   Genes: (ABE34140.1 or ABE30049.1 or ABE29594.1) or (ABE29592.1 or ABE30051.1 or ABE34142.1 or ABE37024.1) or (ABE30050.1 or ABE34141.1 or ABE29593.1)

44. oligopeptide transporting ATPase (rxn05533_c0), EC 3.6.3.23, 3.A.1.5.-
   H2O [cytosol_0] + ATP [cytosol_0] + ala-L-asp-L [extracellular_0] → ADP [cytosol_0] + Phosphate [cytosol_0] + H+ [cytosol_0] + ala-L-asp-L [cytosol_0]
   Genes: ABE35861.1 or ABE35578.1 or ABE34021.1

45. ethanesulfonate transport via ABC system (rxn05552_c0)
   H2O [cytosol_0] + ATP [cytosol_0] + ethanesulfonate [extracellular_0] → ADP [cytosol_0] + Phosphate [cytosol_0] + H+ [cytosol_0] + ethanesulfonate [cytosol_0]
   Genes: unknown gene and (ABE33355.1 or ABE30810.1 or ABE36161.1 or ABE30811.1 or ABE33631.1 or ABE36854.1 or ABE36160.1 or ABE36040.1 or ABE33583.1 or ABE30615.1 or ABE36641.1 or ABE36058.1 or ABE36057.1) and (ABE36158.1 or ABE33357.1 or ABE36059.1 or ABE36856.1 or ABE30809.1)

46. ATP phosphohydrolase taurine importing (rxn05172_c0), EC 3.6.3.36, 3.A.1.17.-
   H2O [cytosol_0] + ATP [cytosol_0] + Taurine [extracellular_0] → ADP [cytosol_0] + Phosphate [cytosol_0] + H+ [cytosol_0] + Taurine [cytosol_0]
   Genes: ((ABE30809.1 or ABE36856.1 or ABE36158.1 or ABE33357.1 or ABE36059.1) and unknown gene and (ABE33355.1 or ABE30810.1 or ABE36161.1 or ABE33631.1 or ABE30811.1 or ABE36854.1 or ABE36160.1 or ABE36040.1 or ABE33583.1 or ABE36641.1 or ABE30615.1 or ABE36058.1 or ABE36057.1)) or (ABE33640.1 or ABE35493.1) or ABE36804.1 or ABE36803.1

47. Gly-Phe ABC transporters (rxn12850_c0), EC 3.A.1.5.-
   H2O [cytosol_0] + ATP [cytosol_0] + Gly-Phe [extracellular_0] → ADP [cytosol_0] + Phosphate [cytosol_0] + H+ [cytosol_0] + Gly-Phe [cytosol_0]
   Genes: ABE35861.1 or ABE35578.1 or ABE34021.1

48. spermidine transport via ABC system (rxn05175_c0), EC 3.6.3.31
   H2O [cytosol_0] + ATP [cytosol_0] + Spermidine [extracellular_0] → ADP [cytosol_0] + Phosphate [cytosol_0] + H+ [cytosol_0] + Spermidine [cytosol_0]
   Genes: unknown genes and (ABE35015.1 or ABE31014.1) and (ABE31012.1 or ABE35017.1) and unknown gene and (ABE35016.1 or ABE31013.1) and unknown gene

49. ferrichrome transport via ABC system (rxn05188_c0)
   H2O [cytosol_0] + ATP [cytosol_0] + Ferrichrome [extracellular_0] → ADP [cytosol_0] + Phosphate [cytosol_0] + H+ [cytosol_0] + Ferrichrome [cytosol_0]
   Genes: unknown genes and ABE34045.1 and unknown gene

50. D methionine transport via ABC system (rxn05183_c0), EC 7.4.2.j
   H2O [cytosol_0] + ATP [cytosol_0] + D-Methionine [extracellular_0] → ADP [cytosol_0] + Phosphate [cytosol_0] + H+ [cytosol_0] + D-Methionine [cytosol_0]
   Genes: (ABE34413.1 or ABE35102.1 or ABE36069.1 or ABE34403.1 or ABE31950.1 or ABE33795.1 or ABE28842.1 or ABE36082.1) and (ABE31951.1 or ABE35100.1) and unknown gene

51. formate dehydrogenase (quinone-8: 2 protons) (rxn10114_c0), EC 1.2.2.1
   Formate [cytosol_0] + 3 H+ [cytosol_0] + Ubiquinone-8 [cytosol_0] → CO2 [cytosol_0] + 2 H+ [extracellular_0] + Ubiquinol-8 [cytosol_0]
   Genes: unknown genes and ABE33441.1 and ABE33442.1 and (ABE33440.1 or ABE33439.1) and unknown gene

52. Gly-Cys ABC transporters (rxn12848_c0), EC 3.A.1.5.-
   H2O [cytosol_0] + ATP [cytosol_0] + Gly-Cys [extracellular_0] → ADP [cytosol_0] + Phosphate [cytosol_0] + H+ [cytosol_0] + Gly-Cys [cytosol_0]
   Genes: ABE35861.1 or ABE35578.1 or ABE34021.1

53. putrescine transport via ABC system (rxn05163_c0), EC 3.6.3.31
   H2O [cytosol_0] + ATP [cytosol_0] + Putrescine [extracellular_0] → ADP [cytosol_0] + Phosphate [cytosol_0] + H+ [cytosol_0] + Putrescine [cytosol_0]
   Genes: unknown genes and (ABE31013.1 or ABE35016.1) and (ABE35017.1 or ABE31012.1) and unknown genes and (ABE35015.1 or ABE31014.1)

54. D glucuronate transport via proton symport reversible (rxn05574_c0), EC 2.A.1.14.-
   H+ [extracellular_0] + Glucuronate [extracellular_0] ⇌ H+ [cytosol_0] + Glucuronate [cytosol_0]
   Genes: ABE34162.1

55. NADH dehydrogenase (ubiquinone-8 & 3.5 protons) (rxn10122_c0), EC 1.6.5.3
   NADH [cytosol_0] + 4.5 H+ [cytosol_0] + Ubiquinone-8 [cytosol_0] ⇌ NAD [cytosol_0] + 3.5 H+ [extracellular_0] + Ubiquinol-8 [cytosol_0]
   Genes: ABE29776.1 and ABE29768.1 and ABE29779.1 and ABE29775.1 and ABE29772.1 and (ABE34327.1 or ABE29778.1) and ABE29766.1 and ABE29777.1 and ABE29770.1 and ABE29774.1 and ABE29771.1 and ABE29769.1 and ABE29773.1 and ABE29767.1

56. oligopeptide transporting ATPase (rxn05547_c0), EC 3.6.3.23, 3.A.1.5.-
   H2O [cytosol_0] + ATP [cytosol_0] + Gly-Gln [extracellular_0] → ADP [cytosol_0] + Phosphate [cytosol_0] + H+ [cytosol_0] + Gly-Gln [cytosol_0]
   Genes: ABE35861.1 or ABE35578.1 or ABE34021.1

57. allantoin transport in via proton symport (rxn05682_c0)
   H+ [extracellular_0] + Allantoin [extracellular_0] ⇌ H+ [cytosol_0] + Allantoin [cytosol_0]
   Genes: ABE31041.1 or ABE31524.1

58. ATP phosphohydrolase disaccharide importing (rxn05608_c0), EC 3.6.3.18
   H2O [cytosol_0] + ATP [cytosol_0] + Amylotriose [extracellular_0] → ADP [cytosol_0] + Phosphate [cytosol_0] + H+ [cytosol_0] + Amylotriose [cytosol_0]
   Genes: ABE35851.1 and ABE35848.1 and unknown genes

59. ATP phosphohydrolase vitamin B12 importing (rxn05515_c0), EC 3.6.3.33
   H2O [cytosol_0] + ATP [cytosol_0] + Vitamin B12r [extracellular_0] → ADP [cytosol_0] + Phosphate [cytosol_0] + H+ [cytosol_0] + Vitamin B12r [cytosol_0]
   Genes: unknown gene and ABE29484.1 and unknown gene

60. D galacturonate transport via proton symport reversible (rxn05673_c0), EC 2.A.1.14.-
   H+ [extracellular_0] + D-Galacturonate [extracellular_0] ⇌ H+ [cytosol_0] + D-Galacturonate [cytosol_0]
   Genes: ABE34162.1

61. cytosine transport in via proton symport (rxn05527_c0)
   H+ [extracellular_0] + Cytosine [extracellular_0] ⇌ H+ [cytosol_0] + Cytosine [cytosol_0]
   Genes: ABE31041.1 or ABE31524.1

62. K plus importing ATPase (rxn10168_c0), EC 3.6.3.10, 3.6.3.12, 7.2.2.d
   H2O [cytosol_0] + ATP [cytosol_0] + K+ [extracellular_0] → ADP [cytosol_0] + Phosphate [cytosol_0] + H+ [cytosol_0] + K+ [cytosol_0]
   Genes: ABE29731.1 or ABE29730.1 or ABE29732.1

63. Thiamine transporter (rxn09657_c0)
   H+ [extracellular_0] + Thiamin [extracellular_0] ⇌ H+ [cytosol_0] + Thiamin [cytosol_0]
   Genes: ABE31041.1 or ABE31524.1

64. Maltose-ABC transport (rxn05170_c0), EC 3.6.3.18, 3.6.3.19, 3.A.1.1.-
   H2O [cytosol_0] + ATP [cytosol_0] + Maltose [extracellular_0] → ADP [cytosol_0] + Phosphate [cytosol_0] + H+ [cytosol_0] + Maltose [cytosol_0]
   Genes: ABE35851.1 or (ABE35848.1 and unknown genes

65. L-lactate reversible transport via proton symport (rxn05602_c0)
   H+ [extracellular_0] + L-Lactate [extracellular_0] ⇌ H+ [cytosol_0] + L-Lactate [cytosol_0]
   Genes: ABE31508.1

66. Isethionate transport via ABC system (rxn05594_c0)
   H2O [cytosol_0] + ATP [cytosol_0] + Isethionate [extracellular_0] → ADP [cytosol_0] + Phosphate [cytosol_0] + H+ [cytosol_0] + Isethionate [cytosol_0]
   Genes: (ABE30615.1 or ABE36641.1 or ABE33583.1 or ABE36040.1 or ABE36057.1 or ABE36058.1 or ABE33631.1 or ABE30811.1 or ABE36161.1 or ABE30810.1 or ABE33355.1 or ABE36160.1 or ABE36854.1) and unknown gene and (ABE36856.1 or ABE30809.1 or ABE36158.1 or ABE36059.1 or ABE33357.1)

67. butanesulfonate transport via ABC system (rxn05512_c0)
   H2O [cytosol_0] + ATP [cytosol_0] + butanesulfonate [extracellular_0] → ADP [cytosol_0] + Phosphate [cytosol_0] + H+ [cytosol_0] + butanesulfonate [cytosol_0]
   Genes: unknown gene and (ABE36058.1 or ABE36057.1 or ABE36040.1 or ABE33583.1 or ABE36641.1 or ABE30615.1 or ABE36854.1 or ABE36160.1 or ABE30810.1 or ABE33355.1 or ABE33631.1 or ABE30811.1 or ABE36161.1) and (ABE36059.1 or ABE33357.1 or ABE36158.1 or ABE30809.1 or ABE36856.1)

68. Inorganic phosphate transporter (rxn05312_c0), EC 2.A.20.-.-
   Phosphate [cytosol_0] + H+ [cytosol_0] → Phosphate [extracellular_0] + H+ [extracellular_0]
   Genes: ABE30574.1

69. L-tryptophan transport in via proton symport (rxn05663_c0), EC 2.A.3.1.-
   L-Tryptophan [extracellular_0] + H+ [extracellular_0] ⇌ L-Tryptophan [cytosol_0] + H+ [cytosol_0]
   Genes: ABE32092.1

70. Gly-Try ABC transporters (rxn12851_c0), EC 3.A.1.5.-
   H2O [cytosol_0] + ATP [cytosol_0] + Gly-Tyr [extracellular_0] → ADP [cytosol_0] + Phosphate [cytosol_0] + H+ [cytosol_0] + Gly-Tyr [cytosol_0]
   Genes: ABE35861.1 or ABE35578.1 or ABE34021.1

71. sulfate transporting ATPase (rxn05153_c0), EC 3.6.3.25
   H2O [cytosol_0] + ATP [cytosol_0] + Sulfate [extracellular_0] → ADP [cytosol_0] + Phosphate [cytosol_0] + Sulfate [cytosol_0] + H+ [cytosol_0]
   Genes: ABE30505.1 and (ABE30503.1 or ABE28733.1) and ABE30504.1 and (ABE28802.1 or ABE30506.1 or ABE37094.1)

72. ATP phosphohydrolase ferric ion transporting (rxn05195_c0), EC 3.6.3.30, 7.2.2.e
   H2O [cytosol_0] + ATP [cytosol_0] + fe3 [extracellular_0] → ADP [cytosol_0] + Phosphate [cytosol_0] + H+ [cytosol_0] + fe3 [cytosol_0]
   Genes: unknown gene

73. Proton sodium antiport (rxn05209_c0)
   H+ [cytosol_0] + Na+ [extracellular_0] ⇌ H+ [extracellular_0] + Na+ [cytosol_0]
   Genes: ABE36108.1 or (ABE36108.1 and unknown gene)

74. Tetradecanoate transport via proton symport (rxn10163_c0)
   H+ [extracellular_0] + Myristic acid [extracellular_0] ⇌ H+ [cytosol_0] + Myristic acid [cytosol_0]
   Genes: ABE29430.1

75. manganese transport in via proton symport (rxn05618_c0), EC 2.A.55.-.-
   Mn2+ [extracellular_0] + H+ [extracellular_0] → Mn2+ [cytosol_0] + H+ [cytosol_0]
   Genes: ABE36453.1 or ABE31016.1 or ABE36628.1 or ABE35098.1

76. cobalt transport in/out via permease (no H+) (rxn10474_c0)
   Co2+ [cytosol_0] ⇌ Co2+ [extracellular_0]
   Genes: ABE30970.1 or ABE33230.1 or ABE31059.1

77. L-methionine S-oxide transport via ABC system (rxn05613_c0)
   H2O [cytosol_0] + ATP [cytosol_0] + L-Methionine S-oxide [extracellular_0] → ADP [cytosol_0] + Phosphate [cytosol_0] + H+ [cytosol_0] + L-Methionine S-oxide [cytosol_0]
   Genes: (ABE35100.1 or ABE31951.1) and (ABE31950.1 or ABE36082.1 or ABE28842.1 or ABE33795.1 or ABE34413.1 or ABE36069.1 or ABE34403.1 or ABE35102.1) and unknown gene

78. chlorideion transport out via diffusion (rxn10473_c0)
   Cl- [cytosol_0] ⇌ Cl- [extracellular_0]
   Genes: ABE30194.1 or ABE30991.1 or ABE29069.1

79. Transport of a ketoglutarate extracellular (rxn05493_c0), EC 2.A.1.6.-
   2-Oxoglutarate [extracellular_0] + H+ [extracellular_0] ⇌ 2-Oxoglutarate [cytosol_0] + H+ [cytosol_0]
   Genes: ABE30979.1 or ABE30958.1 or ABE36221.1

80. Mercury (Hg+2) ABC transporter (rxn10343_c0)
   H2O [cytosol_0] + ATP [cytosol_0] + Hg2+ [cytosol_0] → ADP [cytosol_0] + Phosphate [cytosol_0] + H+ [cytosol_0] + Hg2+ [extracellular_0]
   Genes: ABE33057.1 or ABE30013.1 or ABE28562.1

81. oligopeptide transporting ATPase (rxn05544_c0), EC 3.6.3.23, 3.A.1.5.-
   H2O [cytosol_0] + ATP [cytosol_0] + Ala-Leu [extracellular_0] → ADP [cytosol_0] + Phosphate [cytosol_0] + H+ [cytosol_0] + Ala-Leu [cytosol_0]
   Genes: ABE35861.1 or ABE35578.1 or ABE34021.1

82. nitrate transporting ATPase (rxn05171_c0), EC 3.6.3.26, 7.3.2.e
   H2O [cytosol_0] + ATP [cytosol_0] + Nitrate [extracellular_0] → ADP [cytosol_0] + Phosphate [cytosol_0] + H+ [cytosol_0] + Nitrate [cytosol_0]
   Genes: ABE35493.1 or ABE33640.1

83. Nitrate reductase (Menaquinol-8) (rxn10121_c0)
   2 H+ [cytosol_0] + Nitrate [cytosol_0] + Menaquinol 8 [cytosol_0] ⇌ H2O [cytosol_0] + 2 H+ [extracellular_0] + Nitrite [cytosol_0] + Menaquinone 8 [cytosol_0]
   Genes: ABE30755.1

84. Nitrate reductase (Ubiquinol-8) (rxn10120_c0), EC 1.7.99.4
   2 H+ [cytosol_0] + Nitrate [cytosol_0] + Ubiquinol-8 [cytosol_0] → H2O [cytosol_0] + 2 H+ [extracellular_0] + Nitrite [cytosol_0] + Ubiquinone-8 [cytosol_0]
   Genes: unknown gene and ABE36275.1 and unknown gene and ABE36276.1

85. ethanolamine transport in/out via proton symport (rxn05551_c0), EC 2.A.3.5.-
   H+ [extracellular_0] + Aminoethanol [extracellular_0] ⇌ H+ [cytosol_0] + Aminoethanol [cytosol_0]
   Genes: ABE28556.1

86. cysteate transport via ABC system (rxn05599_c0)
   H2O [cytosol_0] + ATP [cytosol_0] + L-Cysteate [extracellular_0] → ADP [cytosol_0] + Phosphate [cytosol_0] + H+ [cytosol_0] + L-Cysteate [cytosol_0]
   Genes: (ABE36856.1 or ABE30809.1 or ABE33357.1 or ABE36059.1 or ABE36158.1) and (ABE36160.1 or ABE36854.1 or ABE33631.1 or ABE30811.1 or ABE36161.1 or ABE30810.1 or ABE33355.1 or ABE36057.1 or ABE36058.1 or ABE30615.1 or ABE36641.1 or ABE36040.1 or ABE33583.1) and unknown gene

87. oligopeptide transporting ATPase (rxn05537_c0), EC 3.6.3.23
   H2O [cytosol_0] + ATP [cytosol_0] + gly-asp-L [extracellular_0] → ADP [cytosol_0] + Phosphate [cytosol_0] + H+ [cytosol_0] + gly-asp-L [cytosol_0]
   Genes: ABE35861.1 or ABE35578.1 or ABE34021.1

88. phosphate transport inout via three Na plus symporter (rxn05313_c0), EC 2.A.58.-.-
   Phosphate [extracellular_0] + 3 Na+ [extracellular_0] ⇌ Phosphate [cytosol_0] + 3 Na+ [cytosol_0]
   Genes: ABE28795.1

89. MOPS transport via ABC system (rxn05620_c0)
   H2O [cytosol_0] + ATP [cytosol_0] + MOPS [extracellular_0] → ADP [cytosol_0] + Phosphate [cytosol_0] + H+ [cytosol_0] + MOPS [cytosol_0]
   Genes: unknown gene and (ABE36057.1 or ABE36058.1 or ABE36641.1 or ABE30615.1 or ABE36040.1 or ABE33583.1 or ABE36160.1 or ABE36854.1 or ABE36161.1 or ABE30811.1 or ABE33631.1 or ABE33355.1 or ABE30810.1) and (ABE36059.1 or ABE33357.1 or ABE36158.1 or ABE36856.1 or ABE30809.1)

90. cytochrome oxidase bd (menaquinol-8: 2 protons) (rxn10806_c0)
   0.5 O2 [cytosol_0] + 2 H+ [cytosol_0] + Menaquinol 8 [cytosol_0] → H2O [cytosol_0] + 2 H+ [extracellular_0] + Menaquinone 8 [cytosol_0]
   Genes: ABE34328.1 or (ABE34158.1 or ABE29158.1 or ABE31057.1 or ABE28852.1) or ABE32519.1 or ABE34330.1 or (ABE29159.1 or ABE28851.1 or ABE34157.1 or ABE31058.1) or ABE33100.1 or ABE34331.1 or ABE34329.1

91. Hypoxanthine ion-coupled transport (rxn05201_c0)
   H+ [extracellular_0] + HYXN [extracellular_0] ⇌ H+ [cytosol_0] + HYXN [cytosol_0]
   Genes: ABE34877.1

92. sulfoacetate transport via ABC system (rxn05656_c0)
   H2O [cytosol_0] + ATP [cytosol_0] + Sulfoacetate [extracellular_0] → ADP [cytosol_0] + Phosphate [cytosol_0] + H+ [cytosol_0] + Sulfoacetate [cytosol_0]
   Genes: unknown gene and (ABE36641.1 or ABE30615.1 or ABE33583.1 or ABE36040.1 or ABE36057.1 or ABE36058.1 or ABE30811.1 or ABE33631.1 or ABE36161.1 or ABE30810.1 or ABE33355.1 or ABE36160.1 or ABE36854.1) and (ABE30809.1 or ABE36856.1 or ABE36158.1 or ABE36059.1 or ABE33357.1)

93. Dipeptide transport via ABC system (gly-pro-L) (rxn05538_c0), EC 3.A.1.5.-
   H2O [cytosol_0] + ATP [cytosol_0] + gly-pro-L [extracellular_0] → ADP [cytosol_0] + Phosphate [cytosol_0] + H+ [cytosol_0] + gly-pro-L [cytosol_0]
   Genes: ABE35861.1 or ABE35578.1 or ABE34021.1

94. cytochrome-c oxidase (H+/e- = 2) (rxn10043_c0), EC 1.9.3.1
   0.5 O2 [cytosol_0] + 6 H+ [cytosol_0] + 2 Cytochrome c2+ [cytosol_0] ⇌ H2O [cytosol_0] + 4 H+ [extracellular_0] + 2 Cytochrome c3+ [cytosol_0]
   Genes: unknown gene and (ABE36005.1 or ABE28829.1 or ABE30786.1 or ABE36092.1) and (ABE30784.1 or ABE36006.1 or ABE36007.1 or ABE36008.1 or ABE28833.1 or ABE30785.1) and (ABE36008.1 or ABE36006.1 or ABE28830.1 or ABE36093.1 or ABE30785.1)

95. thiosulfate transport via ABC system (rxn05176_c0), EC 3.6.3.25, 7.3.2.d
   H2O [cytosol_0] + ATP [cytosol_0] + H2S2O3 [extracellular_0] → ADP [cytosol_0] + Phosphate [cytosol_0] + H+ [cytosol_0] + H2S2O3 [cytosol_0]
   Genes: (ABE30503.1 or ABE28733.1) or (ABE28802.1 or ABE30506.1 or ABE37094.1)

96. maltohexaose transport via ABC system (rxn10174_c0)
   H2O [cytosol_0] + ATP [cytosol_0] + Maltohexaose [extracellular_0] → ADP [cytosol_0] + Phosphate [cytosol_0] + H+ [cytosol_0] + Maltohexaose [cytosol_0]
   Genes: ABE35851.1 or ABE35848.1

97. Gly-Leu ABC transporters (rxn12849_c0), EC 3.A.1.5.-
   H2O [cytosol_0] + ATP [cytosol_0] + Gly-Leu [extracellular_0] → ADP [cytosol_0] + Phosphate [cytosol_0] + H+ [cytosol_0] + Gly-Leu [cytosol_0]
   Genes: ABE35861.1 or ABE35578.1 or ABE34021.1

98. TYRt6 (rxn05301_c0), EC 2.A.3.1.-
   H+ [extracellular_0] + L-Tyrosine [extracellular_0] ⇌ H+ [cytosol_0] + L-Tyrosine [cytosol_0]
   Genes: ABE32092.1

99. nonpolar amino acid transporting ATPase (rxn05179_c0), EC 3.6.3.22
   H2O [cytosol_0] + ATP [cytosol_0] + L-Isoleucine [extracellular_0] → ADP [cytosol_0] + Phosphate [cytosol_0] + H+ [cytosol_0] + L-Isoleucine [cytosol_0]
   Genes: ABE34406.1 or ABE36401.1

100. O2 transport via diffusion (rxn05468_c0)
   O2 [extracellular_0] ⇌ O2 [cytosol_0]
   Genes: unknown gene

101. Vitamin ABC transport (rxn05187_c0)
   H2O [cytosol_0] + ATP [cytosol_0] + Vitamin B12 [extracellular_0] → ADP [cytosol_0] + Phosphate [cytosol_0] + H+ [cytosol_0] + Vitamin B12 [cytosol_0]
   Genes: unknown gene and ABE29484.1 and unknown gene

102. Dipeptide transport via ABC system (gly-glu) (rxn05534_c0)
   H2O [cytosol_0] + ATP [cytosol_0] + gly-glu-L [extracellular_0] → ADP [cytosol_0] + Phosphate [cytosol_0] + H+ [cytosol_0] + gly-glu-L [cytosol_0]
   Genes: ABE35861.1 or ABE35578.1 or ABE34021.1

103. methanesulfonate transport via ABC system (rxn05621_c0)
   H2O [cytosol_0] + ATP [cytosol_0] + methanesulfonate [extracellular_0] → ADP [cytosol_0] + Phosphate [cytosol_0] + H+ [cytosol_0] + methanesulfonate [cytosol_0]
   Genes: (ABE30809.1 or ABE36856.1 or ABE36158.1 or ABE36059.1 or ABE33357.1) and unknown gene and (ABE33583.1 or ABE36040.1 or ABE36641.1 or ABE30615.1 or ABE36058.1 or ABE36057.1 or ABE30810.1 or ABE33355.1 or ABE33631.1 or ABE30811.1 or ABE36161.1 or ABE36854.1 or ABE36160.1)

104. oligopeptide transporting ATPase (rxn05540_c0), EC 3.6.3.23, 3.A.1.5.-
   H2O [cytosol_0] + ATP [cytosol_0] + Ala-Gln [extracellular_0] → ADP [cytosol_0] + Phosphate [cytosol_0] + H+ [cytosol_0] + Ala-Gln [cytosol_0]
   Genes: ABE35861.1 or ABE35578.1 or ABE34021.1

105. Uracil permease (rxn05197_c0), EC 2.A.40.-.-
   H+ [extracellular_0] + Uracil [extracellular_0] ⇌ H+ [cytosol_0] + Uracil [cytosol_0]
   Genes: ABE31041.1 or ABE31524.1

106. Dipeptide transport via ABC system (met-ala) (rxn05536_c0), EC 3.A.1.5.-
   H2O [cytosol_0] + ATP [cytosol_0] + met-L-ala-L [extracellular_0] → ADP [cytosol_0] + Phosphate [cytosol_0] + H+ [cytosol_0] + met-L-ala-L [cytosol_0]
   Genes: ABE35861.1 or ABE35578.1 or ABE34021.1

107. nonpolar amino acid transporting ATPase (rxn05168_c0), EC 3.6.3.22
   H2O [cytosol_0] + ATP [cytosol_0] + L-Valine [extracellular_0] → ADP [cytosol_0] + Phosphate [cytosol_0] + H+ [cytosol_0] + L-Valine [cytosol_0]
   Genes: ABE34406.1 or ABE36401.1

108. Dipeptide transport via ABC system (gly-asn) (rxn05546_c0), EC 3.A.1.5.-
   H2O [cytosol_0] + ATP [cytosol_0] + gly-asn-L [extracellular_0] → ADP [cytosol_0] + Phosphate [cytosol_0] + H+ [cytosol_0] + gly-asn-L [cytosol_0]
   Genes: ABE35861.1 or ABE35578.1 or ABE34021.1

109. Octadecanoate transport via proton symport (rxn10161_c0)
   H+ [extracellular_0] + ocdca [extracellular_0] ⇌ H+ [cytosol_0] + ocdca [cytosol_0]
   Genes: ABE29430.1

110. Potassium uptake (rxn05206_c0), EC 1.A.1.-.-
   K+ [extracellular_0] ⇌ K+ [cytosol_0]
   Genes: ABE32123.1 or ABE34775.1 or ABE30112.1

111. oligopeptide transporting ATPase (rxn05543_c0), EC 3.6.3.23, 3.A.1.5.-
   H2O [cytosol_0] + ATP [cytosol_0] + Ala-His [extracellular_0] → ADP [cytosol_0] + Phosphate [cytosol_0] + H+ [cytosol_0] + Ala-His [cytosol_0]
   Genes: ABE35861.1 or ABE35578.1 or ABE34021.1

112. PHEt6 (rxn05306_c0), EC 2.A.3.1.-
   L-Phenylalanine [extracellular_0] + H+ [extracellular_0] ⇌ L-Phenylalanine [cytosol_0] + H+ [cytosol_0]
   Genes: unknown gene and ABE32092.1

113. CO2 transporter via diffusion (rxn05467_c0)
   CO2 [extracellular_0] ⇌ CO2 [cytosol_0]
   Genes: unknown gene

114. Menaquinone transport (rxn12664_c0)
   Menaquinone 7 [extracellular_0] → Menaquinone 7 [cytosol_0]
   Genes: unknown gene

115. Heme transport via ABC system (rxn05148_c0)
   Heme [extracellular_0] + ATP [cytosol_0] + H2O [cytosol_0] → ADP [cytosol_0] + Phosphate [cytosol_0] + H+ [cytosol_0] + Heme [cytosol_0]
   Genes: unknown gene

116. ornithine transport via ABC system (rxn05156_c0), EC 3.6.3.21
   H2O [cytosol_0] + ATP [cytosol_0] + Ornithine [extracellular_0] → ADP [cytosol_0] + Phosphate [cytosol_0] + Ornithine [cytosol_0] + H+ [cytosol_0]
   Genes: ABE31476.1

117. arginine/ornithine antiporter (rxn10131_c0)
   L-Arginine [extracellular_0] + Ornithine [cytosol_0] ⇌ L-Arginine [cytosol_0] + Ornithine [extracellular_0]
   Genes: ABE31088.1 or ABE36634.1

118. Copper transport via ABC system (rxn10481_c0)
   H2O [cytosol_0] + ATP [cytosol_0] + Cu2+ [extracellular_0] → ADP [cytosol_0] + Phosphate [cytosol_0] + Cu2+ [cytosol_0] + H+ [cytosol_0]
   Genes: ABE28562.1 or ABE33057.1 or ABE30013.1

119. Copper transporting ATPase (rxn05528_c0), EC 3.6.3.-, 3.6.3.4, 3.A.3.-.-
   H2O [cytosol_0] + ATP [cytosol_0] + Cu2+ [cytosol_0] → ADP [cytosol_0] + Phosphate [cytosol_0] + Cu2+ [extracellular_0] + H+ [cytosol_0]
   Genes: ABE33057.1 or ABE30013.1 or ABE28562.1

120. Proline specific permease (rxn05564_c0)
   H+ [extracellular_0] + GABA [extracellular_0] ⇌ H+ [cytosol_0] + GABA [cytosol_0]
   Genes: ABE35267.1

121. 4-aminobutyrate/glutamate antiport (rxn10136_c0)
   L-Glutamate [extracellular_0] + GABA [cytosol_0] ⇌ L-Glutamate [cytosol_0] + GABA [extracellular_0]
   Genes: ABE29173.1 or ABE36451.1

122. zinc transport via ABC system (rxn05150_c0), EC 3.A.1.15.-, 7.2.2.s
   H2O [cytosol_0] + ATP [cytosol_0] + Zn2+ [extracellular_0] → ADP [cytosol_0] + Phosphate [cytosol_0] + Zn2+ [cytosol_0] + H+ [cytosol_0]
   Genes: ABE32218.1 and unknown genes

123. ZN2t4 (rxn05315_c0)
   Zn2+ [cytosol_0] + H+ [extracellular_0] + K+ [extracellular_0] ⇌ Zn2+ [extracellular_0] + H+ [cytosol_0] + K+ [cytosol_0]
   Genes: ABE34756.1

124. ATP phosphohydrolase polar amino acid importing (rxn05151_c0), EC 3.6.3.21
   H2O [cytosol_0] + ATP [cytosol_0] + L-Lysine [extracellular_0] → ADP [cytosol_0] + Phosphate [cytosol_0] + L-Lysine [cytosol_0] + H+ [cytosol_0]
   Genes: ABE31476.1

125. L lysine transport out via proton antiport reversible (rxn05305_c0)
   L-Lysine [cytosol_0] + H+ [extracellular_0] ⇌ L-Lysine [extracellular_0] + H+ [cytosol_0]
   Genes: ABE33740.1 or ABE33987.1 or ABE34613.1 or ABE33912.1 or ABE33743.1 or ABE35281.1 or ABE32058.1 or ABE33006.1 or ABE29121.1

126. Mg2 plus importing ATPase (rxn10571_c0), EC 3.6.3.2, 7.2.2.m
   H2O [cytosol_0] + ATP [cytosol_0] + Mg [extracellular_0] → ADP [cytosol_0] + Phosphate [cytosol_0] + H+ [cytosol_0] + Mg [cytosol_0]
   Genes: unknown gene

127. magnesium transport in/out via permease (no H+) (rxn05616_c0), EC 1.A.35.-.-
   Mg [cytosol_0] ⇌ Mg [extracellular_0]
   Genes: ABE31059.1 or ABE33230.1 or ABE30970.1

128. EX_pro_L_e (rxn10945_c0)
   L-Proline [cytosol_0] ⇌ L-Proline [extracellular_0]
   Genes: ABE30890.1 or ABE35083.1 or ABE34442.1 or ABE36778.1 or ABE31445.1

129. L-proline transport in via proton symport (rxn05638_c0)
   H+ [extracellular_0] + L-Proline [extracellular_0] ⇌ H+ [cytosol_0] + L-Proline [cytosol_0]
   Genes: ABE36778.1 or ABE34442.1 or ABE31445.1 or ABE35083.1 or ABE30890.1

Genes: ABE31479.1, ABE34170.1, ABE35509.1, ABE31476.1, ABE34174.1, ABE29158.1, ABE31057.1, ABE28852.1, ABE34158.1, ABE36103.1, ABE35618.1, ABE36099.1, ABE35102.1, ABE34403.1, ABE36069.1, ABE34413.1, ABE33795.1, ABE28842.1, ABE36082.1, ABE31950.1, ABE35100.1, ABE31951.1, ABE28562.1, ABE33057.1, ABE30013.1, ABE35861.1, ABE35578.1, ABE34021.1, ABE30574.1, ABE28847.1, ABE28816.1, ABE29484.1, ABE29483.1, ABE32488.1, ABE32487.1, ABE28682.1, ABE32486.1, ABE36098.1, ABE31449.1, ABE34286.1, ABE36426.1, ABE33721.1, ABE28993.1, ABE34406.1, ABE36401.1, ABE33015.1, ABE28811.1, ABE30104.1, ABE31088.1, ABE36634.1, ABE35965.1, ABE32143.1, ABE33355.1, ABE30810.1, ABE36161.1, ABE33631.1, ABE30811.1, ABE36854.1, ABE36160.1, ABE36040.1, ABE33583.1, ABE30615.1, ABE36641.1, ABE36058.1, ABE36057.1, ABE36856.1, ABE30809.1, ABE36158.1, ABE36059.1, ABE33357.1, ABE35267.1, ABE34328.1, ABE34330.1, ABE34331.1, ABE34329.1, ABE29159.1, ABE28851.1, ABE31058.1, ABE34157.1, ABE33100.1, ABE32519.1, ABE32218.1, ABE34134.1, ABE29430.1, ABE34140.1, ABE30049.1, ABE29594.1, ABE29592.1, ABE30051.1, ABE34142.1, ABE37024.1, ABE30050.1, ABE34141.1, ABE29593.1, ABE33640.1, ABE35493.1, ABE36804.1, ABE36803.1, ABE29173.1, ABE36451.1, ABE35015.1, ABE31014.1, ABE31012.1, ABE35017.1, ABE35016.1, ABE31013.1, ABE34045.1, ABE28848.1, ABE33441.1, ABE33442.1, ABE33440.1, ABE33439.1, ABE34162.1, ABE29776.1, ABE29768.1, ABE29779.1, ABE29775.1, ABE29772.1, ABE34327.1, ABE29778.1, ABE29766.1, ABE29777.1, ABE29770.1, ABE29774.1, ABE29771.1, ABE29769.1, ABE29773.1, ABE29767.1, ABE31041.1, ABE31524.1, ABE35851.1, ABE35848.1, ABE29731.1, ABE29730.1, ABE29732.1, ABE31508.1, ABE34756.1, ABE32092.1, ABE30505.1, ABE30503.1, ABE28733.1, ABE30504.1, ABE28802.1, ABE30506.1, ABE37094.1, ABE30890.1, ABE35083.1, ABE34442.1, ABE36778.1, ABE31445.1, ABE36108.1, ABE30755.1, ABE36453.1, ABE31016.1, ABE36628.1, ABE35098.1, ABE30970.1, ABE33230.1, ABE31059.1, ABE36275.1, ABE36276.1, ABE30194.1, ABE30991.1, ABE29069.1, ABE30979.1, ABE30958.1, ABE36221.1, ABE28556.1, ABE28795.1, ABE34877.1, ABE36005.1, ABE28829.1, ABE30786.1, ABE36092.1, ABE30784.1, ABE36006.1, ABE36007.1, ABE36008.1, ABE28833.1, ABE30785.1, ABE28830.1, ABE36093.1, ABE32123.1, ABE34775.1, ABE30112.1, ABE33740.1, ABE33987.1, ABE34613.1, ABE33912.1, ABE33743.1, ABE35281.1, ABE32058.1, ABE33006.1, ABE29121.1